Ascorbate and aldarate metabolism - Escherichia coli O6:K15:H31 536 (UPEC)
KEGG pathway ecp00053
Organism: Escherichia coli O6:K15:H31 536 (UPEC) (Prokaryotes > Bacteria > Enterobacteria > Escherichia)
The steps and any description are KEGG's general ones. This genome's genes are matched to them by orthology.
Class: Metabolism > Carbohydrate metabolism

[Ascorbate degradation, ascorbate => D-xylulose-5P (module M00550, complete in this genome)]
(1) Ascorbate => L-Ascorbate 6-phosphate. Protein N(pi)-phospho-L-histidine + Ascorbate <=> Protein histidine + L-Ascorbate 6-phosphate (R07671, EC 2.7.1.194). Catalysed by ascorbate PTS system EIIA or EIIAB component: ECP_4440; ascorbate PTS system EIIB component: ECP_4439; ascorbate PTS system EIIC component: ECP_4438.
(2) L-Ascorbate 6-phosphate => 3-Dehydro-L-gulonate 6-phosphate. L-Ascorbate 6-phosphate + H2O <=> 3-Dehydro-L-gulonate 6-phosphate (R07677, EC 3.1.1.-). Catalysed by L-ascorbate 6-phosphate lactonase: ECP_4437.
(3) 3-Dehydro-L-gulonate 6-phosphate => L-Xylulose 5-phosphate. 3-Dehydro-L-gulonate 6-phosphate + H+ <=> L-Xylulose 5-phosphate + CO2 (R07125, EC 4.1.1.85). Catalysed by 3-dehydro-L-gulonate-6-phosphate decarboxylase: ECP_4441, ECP_3686.
(4) L-Xylulose 5-phosphate => L-Ribulose 5-phosphate. L-Ribulose 5-phosphate <=> L-Xylulose 5-phosphate (R03244, EC 5.1.3.22). Catalysed by L-ribulose-5-phosphate 3-epimerase: ECP_4442, ECP_3687.
(5) L-Ribulose 5-phosphate <=> D-Xylulose 5-phosphate (R05850, EC 5.1.3.4). Catalysed by L-ribulose-5-phosphate 4-epimerase: ECP_4443, ECP_0062, ECP_3688.

[Further reactions]
  UDP-glucose => UDP-glucuronate. UDP-glucose + H2O + 2 NAD+ <=> UDP-glucuronate + 2 NADH + 2 H+ (R00286, EC 1.1.1.22). Catalysed by UDPglucose 6-dehydrogenase: ECP_2071.
  beta-D-Glucuronoside => D-Glucuronate. H2O + beta-D-Glucuronoside <=> D-Glucuronate + Alcohol (R01478, EC 3.2.1.31). Catalysed by beta-glucuronidase: ECP_1561.
  D-Glucarate <=> 5-Dehydro-4-deoxy-D-glucarate. D-Glucarate <=> 5-Dehydro-4-deoxy-D-glucarate + H2O (R02752, EC 4.2.1.40). Catalysed by glucarate dehydratase: ECP_2768.
  5-Dehydro-4-deoxy-D-glucarate <=> 2-Hydroxy-3-oxopropanoate + Pyruvate. 5-Dehydro-4-deoxy-D-glucarate <=> Pyruvate + 2-Hydroxy-3-oxopropanoate (R02754, EC 4.1.2.20). Catalysed by 2-dehydro-3-deoxyglucarate aldolase: ECP_3216.
  2-Hydroxy-3-oxopropanoate + Pyruvate <=> 2-Dehydro-3-deoxy-D-glucarate (R03277, EC 4.1.2.20). Catalysed by 2-dehydro-3-deoxyglucarate aldolase: ECP_3216.
  D-Glucarate <=> 2-Dehydro-3-deoxy-D-glucarate. D-Glucarate <=> 2-Dehydro-3-deoxy-D-glucarate + H2O (R08056, EC 4.2.1.40). Catalysed by glucarate dehydratase: ECP_2768.
  L-Galactonate => D-Tagaturonate. L-Galactonate + NAD+ <=> D-Tagaturonate + NADH + H+ (R12146, EC 1.1.1.414). Catalysed by L-galactonate 5-dehydrogenase: ECP_4689.
  3-Dehydro-L-gulonate <=> (4R,5S)-4,5,6-Trihydroxy-2,3-dioxohexanoate. 3-Dehydro-L-gulonate + NAD+ <=> (4R,5S)-4,5,6-Trihydroxy-2,3-dioxohexanoate + NADH + H+ (R02637, EC 1.1.1.130). Catalysed by 3-dehydro-L-gulonate 2-dehydrogenase: ECP_3679.
  3-Dehydro-L-gulonate <=> (4R,5S)-4,5,6-Trihydroxy-2,3-dioxohexanoate. 3-Dehydro-L-gulonate + NADP+ <=> (4R,5S)-4,5,6-Trihydroxy-2,3-dioxohexanoate + NADPH + H+ (R02639, EC 1.1.1.130). Catalysed by 3-dehydro-L-gulonate 2-dehydrogenase: ECP_3679.
  D-Galactarate <=> 5-Dehydro-4-deoxy-D-glucarate. D-Galactarate <=> 5-Dehydro-4-deoxy-D-glucarate + H2O (R05608, EC 4.2.1.42). Catalysed by galactarate dehydratase: ECP_3218.
  3-Dehydro-L-gulonate => 3-Dehydro-L-gulonate 6-phosphate. 3-Dehydro-L-gulonate + ATP <=> 3-Dehydro-L-gulonate 6-phosphate + ADP (R07127, EC 2.7.1.53). Catalysed by L-xylulokinase: ECP_3685.

[Modules complete in this genome]
  Ascorbate degradation, ascorbate => D-xylulose-5P (M00550)
